Organism: Homo sapiens
Category: Metabolic

Description
A triglyceride (TG, triacylglycerol, TAG, or triacylglyceride) is an ester derived from glycerol and three fatty acids. Triglycerides are the main constituents of body fat in humans and other animals, as well as vegetable fat. They are also present in the blood to enable the bidirectional transference of adipose fat and blood glucose from the liver, and are a major component of human skin oils. (Wikipedia) De novo biosynthesis of triglycerides is also known as the phosphatidic acid pathway, and it is mainly associated with the liver and adipose tissue. All membrane-localized enzymes are coloured dark green in the image. First, dihydroxyacetone phosphate (or glycerone phosphate) from glycolysis is used by the cytosolic enzyme glycerol-3-phosphate dehydrogenase [NAD(+)] to synthesize sn-glycerol 3-phosphate. Second, the mitochondrial outer membrane enzyme glycerol-3-phosphate acyltransferase esterifies an acyl-group to the sn-1 position of sn-glycerol 3-phosphate to form 1-acyl-sn-glycerol 3-phosphate (lysophosphatidic acid or LPA). The next three steps are localized to the endoplasmic reticulum membrane. The enzyme 1-acyl-sn-glycerol-3-phosphate acyltransferase converts LPA into phosphatidic acid (1,2-diacyl-sn-glycerol 3-phosphate) by esterifying an acyl-group to the sn-2 position of the glycerol backbone. Next, magnesium-dependent phosphatidate phosphatase catalyzes the conversion of phosphatidic acid into diacylglycerol. Last, the enzyme diacylglycerol O-acyltransferase synthesizes triacylglycerol from diacylglycerol and a fatty acyl-CoA.

Reactions and transport
1. NADH + Dihydroxyacetone phosphate + Hydrogen Ion => NAD + Glycerol 3-phosphate; enzyme: Glycerol-3-phosphate dehydrogenase [NAD(+)], cytoplasmic (GPD1)
2. Myristoleoyl-CoA + Glycerol 3-phosphate => Coenzyme A + LPA(14:1(9Z)/0:0); enzyme: Glycerol-3-phosphate acyltransferase 1, mitochondrial (GPAM)
3. Linoleoyl-CoA + LPA(14:1(9Z)/0:0) => Coenzyme A + PA(14:1(9Z)/18:2(9Z,12Z)); enzyme: 1-acyl-sn-glycerol-3-phosphate acyltransferase alpha (AGPAT1)
4. Water + PA(14:1(9Z)/18:2(9Z,12Z)) => DG(14:1(9Z)/18:2(9Z,12Z)/0:0) + Phosphate; enzyme: Phosphatidate phosphatase LPIN1 (LPIN1)
5. alpha-Linolenoyl-CoA + DG(14:1(9Z)/18:2(9Z,12Z)/0:0) => Coenzyme A + TG(14:1(9Z)/18:2(9Z,12Z)/18:3(9Z,12Z,15Z)); enzyme: Diacylglycerol O-acyltransferase 1 (DGAT1)

Linked pathways
Glycolysis via Dihydroxyacetone phosphate

Proteins
Glycerol-3-phosphate acyltransferase 1, mitochondrial (GPAM, Q9HCL2); Glycerol-3-phosphate dehydrogenase [NAD(+)], cytoplasmic (GPD1, P21695); 1-acyl-sn-glycerol-3-phosphate acyltransferase alpha (AGPAT1, Q99943); Diacylglycerol O-acyltransferase 1 (DGAT1, O75907); Phosphatidate phosphatase LPIN1 (LPIN1, Q14693)

Metabolites
Coenzyme A; DG(14:1(9Z)/18:2(9Z,12Z)/0:0); Dihydroxyacetone phosphate; Glycerol 3-phosphate; Hydrogen Ion; LPA(14:1(9Z)/0:0); Linoleoyl-CoA; Myristoleoyl-CoA; NAD; NADH; PA(14:1(9Z)/18:2(9Z,12Z)); Phosphate; TG(14:1(9Z)/18:2(9Z,12Z)/18:3(9Z,12Z,15Z)); Water; alpha-Linolenoyl-CoA

References
PMID 18238778, PMID 21873652, PMID 16214399, PMID 8944226, PMID 24549054, PMID 7772607, PMID 14702039, PMID 17974005

Pathway: De Novo Triacylglycerol Biosynthesis TG(14:1(9Z)/18:2(9Z,12Z)/18:3(9Z,12Z,15Z)) (SMP0020953, PW021828)